AGORA2 Staphylococcus aureus M0528: Inositol phosphate metabolism
Organism: Staphylococcus aureus M0528
3 reactions and 1 gene.

- H2O + 1D-myo-inositol 1-phosphate(2-) → myo-inositol + phosphate in the cytosol. Myo-Inositol 1-Phosphatase (EC 3.1.3.25), encoded by U1M_RS14850.
- H2O + 1D-myo-inositol 3-phosphate(2-) → myo-inositol + phosphate in the cytosol. Myo-Inositol 3-Phosphatase (EC 3.1.3.25), encoded by U1M_RS14850.
- H2O + 1D-myo-inositol 4-phosphate(2-) → myo-inositol + phosphate in the cytosol. Myo-Inositol 4-Phosphatase (EC 3.1.3.25), encoded by U1M_RS14850.